Amino Acid Metabolism in an organism or community that the file does not name
Subsystem of MYb174 (Mvgnu/glyclact), a genome-scale metabolic model of an organism or community that the file does not name. It holds 24 reactions and 2 genes.
The model file names no subsystems; reactions are grouped by the subsystem or pathway that their identifiers have in BiGG, VMH, KEGG or MetaCyc, so a group may be only a fragment of its pathway.

reaction | equation | compartment | EC | gene rule | PMID
ACLS_b: Acetolactate synthase | (S)-2-Acetolactate + Thiamine diphosphate ⇌ Hydroxy ethyl Thiamin diphosphate + Pyruvate | cytosol | 2.2.1.6 | - | -
AMPEP1: Aminopeptidase | Gly asn L + H2O ⇌ L-Asparagine + Glycine | cytosol | - | ELFHFFJB_02840 | -
AMPEP10: Aminopeptidase | Gly asp L + H2O ⇌ L-Aspartate + Glycine | cytosol | - | ELFHFFJB_02840 | -
AMPEP13: Aminopeptidase | Ala L asp L + H2O ⇌ L-Alanine + L-Aspartate | cytosol | - | ELFHFFJB_02840 | -
AMPEP12: Aminopeptidase | Ala-Gln + H2O ⇌ L-Alanine + L-Glutamine | cytosol | - | ELFHFFJB_02840 | -
AMPEP14: Aminopeptidase | H2O + H+ + Met L ala L C8H16N2O3S ⇌ L-Alanine + L-Methionine | cytosol | - | ELFHFFJB_02840 | -
AMPEP2: Aminopeptidase | Ala-L-Thr-L + H2O ⇌ L-Alanine + L-Threonine | cytosol | - | ELFHFFJB_02840 | -
AMPEP4: Aminopeptidase | L-alanylglycine + H2O ⇌ L-Alanine + Glycine | cytosol | - | ELFHFFJB_02840 | -
AMPEP5: Aminopeptidase | Ala L glu L + H2O ⇌ L-Alanine + L-Glutamate | cytosol | - | ELFHFFJB_02840 | -
AMPEP6: Aminopeptidase | Ala-Leu + H2O ⇌ L-Alanine + L-Leucine | cytosol | - | ELFHFFJB_02840 | -
AMPEP7: Aminopeptidase | Ala-His + H2O ⇌ L-Alanine + L-Histidine | cytosol | - | ELFHFFJB_02840 | -
GLYLEUAP: Gly-Leu aminopeptidase | Gly-Leu + H2O ⇌ Glycine + L-Leucine + H+ | cytosol | - | ELFHFFJB_02840 | -
AMPEP3: Aminopeptidase | Gly-Gln + H2O ⇌ L-Glutamine + Glycine | cytosol | - | ELFHFFJB_02840 | -
AMPEP8: Aminopeptidase | Gly glu L + H2O ⇌ L-Glutamate + Glycine | cytosol | - | ELFHFFJB_02840 | -
AMPEP9: Aminopeptidase | Gly-Met + H2O ⇌ Glycine + L-Methionine | cytosol | - | ELFHFFJB_02840 | -
GLYCYSAP: Gly-Cys aminopeptidase | Gly-Cys + H2O ⇌ L-Cysteine + Glycine + H+ | cytosol | - | ELFHFFJB_02840 | -
GLYPHEAP: Gly-Phe aminopeptidase | Gly-Phe + H2O ⇌ Glycine + L-Phenylalanine + H+ | cytosol | - | ELFHFFJB_02840 | -
GLYTYRAP: Gly-Try aminopeptidase | Gly-Tyr + H2O ⇌ Glycine + L-Tyrosine + H+ | cytosol | - | ELFHFFJB_02840 | -
PTHRP: Phospho-threonine phosphatase | H2O + L-Threonine O-3-phosphate ⇌ Phosphate + L-Threonine | cytosol | - | - | -
AMPEP11: Aminopeptidase | Gly pro L C7H12N2O3 + H2O → Glycine + H+ + L-Proline | cytosol | - | ELFHFFJB_02840 | -
AMPEP15: Aminopeptidase | H2O + Proline-histidine-glutamine tripeptide → L-Glutamate + L-Histidine + L-Proline | cytosol | - | ELFHFFJB_02840 | -
AMPEP18: Aminopeptidase | H2O + Serine-glutamine-glycine tripeptide → L-Glutamate + Glycine + L-Serine | cytosol | - | ELFHFFJB_02840 | -
PSCVT_1: 3-phosphoshikimate 1-carboxyvinyltransferase | Phosphoenolpyruvate + Shikimate 5-phosphate ⇌ 5-O-(1-Carboxyvinyl)-3-phosphoshikimate + Phosphate | cytosol | - | - | -
PUTA3 | L-Glutamate 5-semialdehyde + H2O + NAD+ → L-Glutamate + 2 H+ + NADH | cytosol | 1.2.1.88, 1.5.1.12 | ELFHFFJB_04467 | -